GCF_964063445.1_Pediococcus_parvulus_IOEB-8801_protein_gapfilled_noO2_appliedMedium (Shinzen31/models_gapfilled): Exchange and demand reactions
Organism: an organism or community that the file does not name
69 reactions.

Boundary reactions, extracellular space, leaves the system: Bactoprenyl diphosphate; Cobinamide.
Boundary reactions, extracellular space, both ways: BET; Calomide; Zn2+; Putrescine; H2S2O3; Riboflavin; fe3; K+; Mg; Cl-; Mn2+; Thiamin; Ca2+; Ubiquinone-8; Spermidine; Cu2+; Heme; BIOT; crotonobetaine; Salicin; H+; Carnitine; D-Fructose; Co2+; CO2; Maltose; Cd2+; D-Mannose; Dulcose; N-Acetylmuramate; L-Glutamine; D-Glucose; CELB; GLUM; XAN; TRHL; Na+; Choline sulfate; Choline; N-Acetyl-D-glucosamine; Uracil; O2; Butyro-betaine; Xylose; L-Methionine S-oxide; L-Methionine; D-Methionine; two linked disacharide pentapeptide murein units (uncrosslinked, middle of chain); D-Mannitol; L-Lysine; Gly-Cys; H2O; Pb; LACT; Sorbitol; Sucrose; Hg2+; Enterobactin; Fe-enterochlin; Phosphate; Ursin; Methanol; L-methionine R-oxide; ARSENOBETAINE; Allantoin; Cytosine.
Boundary reactions, cytosol, leaves the system: Biomass.